Pathway: Tyrosine metabolism - Salmonella enterica subsp. enterica serovar Typhi Ty2
KEGG pathway stt00350
Organism: Salmonella enterica subsp. enterica serovar Typhi Ty2 (Prokaryotes > Bacteria > Enterobacteria > Salmonella)
Derived from the reference map by orthology, which does not show that the pathway is active here.
Class: Metabolism > Amino acid metabolism

[Homoprotocatechuate degradation, homoprotocatechuate => 2-oxohept-3-enedioate (module M00533, partly present)]
Step 1: 3,4-Dihydroxyphenylacetate <=> 2-Hydroxy-5-carboxymethylmuconate semialdehyde. 3,4-Dihydroxyphenylacetate + Oxygen <=> 2-Hydroxy-5-carboxymethylmuconate semialdehyde (R03303, EC 1.13.11.15). Catalysed by 3,4-dihydroxyphenylacetate 2,3-dioxygenase: hpcB (t1816).
Step 2: 2-Hydroxy-5-carboxymethylmuconate semialdehyde <=> 5-Carboxymethyl-2-hydroxymuconate. Reaction R04418. No gene is listed for this step.
Step 3: 5-Carboxymethyl-2-hydroxymuconate <=> 5-Carboxy-2-oxohept-3-enedioate (R04379, EC 5.3.3.10). Catalysed by 5-carboxymethyl-2-hydroxymuconate isomerase: hpcD (t1815).
Step 4: 5-Carboxy-2-oxohept-3-enedioate => 2-Hydroxyhepta-2,4-dienedioate. 5-Carboxy-2-oxohept-3-enedioate <=> 2-Hydroxyhepta-2,4-dienedioate + CO2 (R04380, EC 4.1.1.68). Catalysed by 5-oxopent-3-ene-1,2,5-tricarboxylate decarboxylase / 2-hydroxyhepta-2,4-diene-1,7-dioate isomerase: hpaG (t1818).
Step 5: 2-Hydroxyhepta-2,4-dienedioate <=> 2-Oxohept-3-enedioate. 2-Oxohept-3-enedioate <=> 2-Hydroxyhepta-2,4-dienedioate (R04134, EC 5.3.3.-). Catalysed by 5-oxopent-3-ene-1,2,5-tricarboxylate decarboxylase / 2-hydroxyhepta-2,4-diene-1,7-dioate isomerase: hpaG.

[Further reactions]
- L-Tyrosine <=> 3-(4-Hydroxyphenyl)pyruvate. L-Tyrosine + 2-Oxoglutarate <=> 3-(4-Hydroxyphenyl)pyruvate + L-Glutamate (R00734, EC 2.6.1.1, 2.6.1.57, 2.6.1.9). Catalysed by aspartate aminotransferase: aspC (t1936); histidinol-phosphate aminotransferase: hisC (t0800); aromatic-amino-acid transaminase: tyrB (t4154).
- 4-Maleylacetoacetate <=> 4-Fumarylacetoacetate (R03181, EC 5.2.1.2). Catalysed by maleylacetoacetate isomerase: t0679.
- 3,4-Dihydroxyphenylacetaldehyde => 3,4-Dihydroxyphenylacetate. 3,4-Dihydroxyphenylacetaldehyde + NAD+ + H2O <=> 3,4-Dihydroxyphenylacetate + NADH + H+ (R03300, EC 1.2.1.39). Catalysed by phenylacetaldehyde dehydrogenase: t3051.
- 4-Hydroxyphenylacetaldehyde <=> 4-Hydroxyphenylacetate. 4-Hydroxyphenylacetaldehyde + NAD+ + H2O <=> 4-Hydroxyphenylacetate + NADH + H+ (R02695, EC 1.2.1.39). Catalysed by phenylacetaldehyde dehydrogenase: t3051.
- 2,5-Dihydroxybenzoate => Maleylpyruvate. 2,5-Dihydroxybenzoate + Oxygen <=> Maleylpyruvate (R02656, EC 1.13.11.4). Catalysed by gentisate 1,2-dioxygenase: t0677.
- 3-Fumarylpyruvate => Pyruvate + Fumarate. 3-Fumarylpyruvate + H2O <=> Fumarate + Pyruvate (R01085, EC 3.7.1.20). Catalysed by fumarylpyruvate hydrolase: t0678.
- 4-Hydroxyphenylacetate => 3,4-Dihydroxyphenylacetate. 4-Hydroxyphenylacetate + Oxygen + NADH + H+ <=> 3,4-Dihydroxyphenylacetate + NAD+ + H2O (R02698, EC 1.14.14.9). Catalysed by 4-hydroxyphenylacetate 3-monooxygenase: hpaB (t1820); flavin reductase (NADH): hpaC (t1821).
- 2-Hydroxyhepta-2,4-dienedioate => 2,4-Dihydroxyhept-2-enedioate. 2-Hydroxyhepta-2,4-dienedioate + H2O <=> 2,4-Dihydroxyhept-2-enedioate (R06897, EC 4.2.1.-). Catalysed by 2-oxo-hept-3-ene-1,7-dioate hydratase: hpcG (t1814).
- 2,4-Dihydroxyhept-2-enedioate => Succinate semialdehyde. Succinate semialdehyde + Pyruvate <=> 2,4-Dihydroxyhept-2-enedioate (R01647, EC 4.1.2.52). Catalysed by 4-hydroxy-2-oxoheptanedioate aldolase: hpcH (t1813).
- Succinate semialdehyde => Succinate. Succinate semialdehyde + NAD+ + H2O <=> Succinate + NADH + H+ (R00713, EC 1.2.1.16). Catalysed by succinate-semialdehyde dehydrogenase / glutarate-semialdehyde dehydrogenase: gabD (t2686).
- Succinate semialdehyde => Succinate. Succinate semialdehyde + NADP+ + H2O <=> Succinate + NADPH + H+ (R00714, EC 1.2.1.16, 1.2.1.79). Catalysed by succinate-semialdehyde dehydrogenase / glutarate-semialdehyde dehydrogenase: gabD.
- 2-Oxohept-3-enedioate => 2,4-Dihydroxyhept-2-enedioate. 2-Oxohept-3-enedioate + H2O <=> 2,4-Dihydroxyhept-2-enedioate (R04132, EC 4.2.1.-). Catalysed by 2-oxo-hept-3-ene-1,7-dioate hydratase: hpcG.
- 3-Hydroxyphenylacetate => 3,4-Dihydroxyphenylacetate. 3-Hydroxyphenylacetate + Oxygen + NADH + H+ <=> 3,4-Dihydroxyphenylacetate + NAD+ + H2O (R03299, EC 1.14.14.9). Catalysed by 4-hydroxyphenylacetate 3-monooxygenase: hpaB; flavin reductase (NADH): hpaC.
- 3,4-Dihydroxyphenylethyleneglycol <=> 3,4-Dihydroxymandelaldehyde. 3,4-Dihydroxyphenylethyleneglycol + NAD+ <=> 3,4-Dihydroxymandelaldehyde + NADH + H+ (R04880, EC 1.1.1.1). Catalysed by alcohol dehydrogenase: t3575; acetaldehyde dehydrogenase / alcohol dehydrogenase: adh (t1660); alcohol dehydrogenase, propanol-preferring: adhP (t1482).
